Model Exported from COBRA Toolbox (hongzhonglu/yeast_GEM_multi_omics_analysis): Transport [c, lp]
Organism: Saccharomyces cerevisiae S288C
34 reactions.

1. ergosterol transport (r_1759)
   ergosterol (s_0666) <=> ergosterol (s_0669)  (cytoplasm)

2. H+ diffusion (r_1827)
   H+ (s_0794) <=> H+ (s_0798)  (cytoplasm)

3. coenzyme A: cytoplasm to LP (r_2125)
   CoA (s_0529) <=> CoA (s_0531)  (cytoplasm)
   Note: MetaNetX ID curated (PR #220)

4. hexadecanoate (n-C16:0) transport, cytoplasm-lipid particle (r_3571)
   palmitate (s_1286) <=> palmitate (s_2846)  (cytoplasm)

5. hexadecenoate (n-C16:1) transport, cytoplasm-lipid particle (r_3572)
   palmitoleate (s_1293) <=> palmitoleate (s_2848)  (cytoplasm)

6. octadecanoate (n-C18:0) transport, cytoplasm-lipid particle (r_3573)
   stearate (s_1449) <=> stearate (s_2850)  (cytoplasm)

7. octadecenoate (n-C18:1) transport, cytoplasm-lipid particle (r_3574)
   oleate (s_1260) <=> oleate (s_2852)  (cytoplasm)

8. lauroyl-CoA transport, cytoplasm-lipid particle (r_3575)
   lauroyl-CoA (s_1073) <=> lauroyl-CoA (s_2843)  (cytoplasm)

9. myristoyl-CoA transport, cytoplasm-lipid particle (r_3576)
   myristoyl-CoA (s_1176) <=> myristoyl-CoA (s_2845)  (cytoplasm)

10. palmitoyl-CoA transport, cytoplasm-lipid particle (r_3577)
   palmitoyl-CoA (s_1302) <=> palmitoyl-CoA (s_2847)  (cytoplasm)

11. palmitoleoyl-CoA transport, cytoplasm-lipid particle (r_3578)
   palmitoleoyl-CoA(4-) (s_2877) <=> palmitoleoyl-CoA(4-) (s_2849)  (cytoplasm)

12. stearoyl-CoA transport, cytoplasm-lipid particle (r_3579)
   stearoyl-CoA (s_1454) <=> stearoyl-CoA (s_2851)  (cytoplasm)

13. oleoyl-CoA transport, cytoplasm-lipid particle (r_3580)
   oleoyl-CoA (s_1262) <=> oleoyl-CoA (s_2853)  (cytoplasm)

14. glycerol 3-phosphate transport, cytoplasm-lipid particle (r_3581)
   glycerol 3-phosphate (s_0767) <=> glycerol 3-phosphate (s_0769)  (cytoplasm)

15. dihydroxyacetone phosphate transport, cytoplasm-lipid particle (r_3582)
   dihydroxyacetone phosphate (s_0629) <=> dihydroxyacetone phosphate (s_0631)  (cytoplasm)

16. NADPH transport, cytoplasm-lipid particle (r_3583)
   NADPH (s_1212) <=> NADPH (s_2952)  (cytoplasm)

17. NADP(+) transport, cytoplasm-lipid particle (r_3584)
   NADP(+) (s_1207) <=> NADP(+) (s_2953)  (cytoplasm)

18. ATP transport, cytoplasm-lipid particle (r_3585)
   ATP (s_0434) <=> ATP (s_2840)  (cytoplasm)

19. AMP transport, cytoplasm-lipid particle (r_3586)
   AMP (s_0423) <=> AMP (s_2842)  (cytoplasm)

20. diphosphate transport, cytoplasm-lipid particle (r_3587)
   diphosphate (s_0633) <=> diphosphate (s_0635)  (cytoplasm)

21. diglyceride (1-16:0, 2-16:1) transport, cytoplasm-lipid particle (r_3588)
   diglyceride (1-16:0, 2-16:1) (s_3497) <=> diglyceride (1-16:0, 2-16:1) (s_3043)  (cytoplasm)

22. diglyceride (1-16:1, 2-16:1) transport, cytoplasm-lipid particle (r_3589)
   diglyceride (1-16:1, 2-16:1) (s_3500) <=> diglyceride (1-16:1, 2-16:1) (s_3047)  (cytoplasm)

23. diglyceride (1-18:0, 2-16:1) transport, cytoplasm-lipid particle (r_3590)
   diglyceride (1-18:0, 2-16:1) (s_3502) <=> diglyceride (1-18:0, 2-16:1) (s_3051)  (cytoplasm)

24. diglyceride (1-18:1, 2-16:1) transport, cytoplasm-lipid particle (r_3591)
   diglyceride (1-18:1, 2-16:1) (s_3504) <=> diglyceride (1-18:1, 2-16:1) (s_3055)  (cytoplasm)

25. diglyceride (1-16:0, 2-18:1) transport, cytoplasm-lipid particle (r_3592)
   diglyceride (1-16:0, 2-18:1) (s_3506) <=> diglyceride (1-16:0, 2-18:1) (s_3045)  (cytoplasm)

26. diglyceride (1-16:1, 2-18:1) transport, cytoplasm-lipid particle (r_3593)
   diglyceride (1-16:1, 2-18:1) (s_3508) <=> diglyceride (1-16:1, 2-18:1) (s_3049)  (cytoplasm)

27. diglyceride (1-18:0, 2-18:1) transport, cytoplasm-lipid particle (r_3594)
   diglyceride (1-18:0, 2-18:1) (s_3510) <=> diglyceride (1-18:0, 2-18:1) (s_3053)  (cytoplasm)

28. diglyceride (1-18:1, 2-18:1) transport, cytoplasm-lipid particle (r_3595)
   diglyceride (1-18:1, 2-18:1) (s_3512) <=> diglyceride (1-18:1, 2-18:1) (s_3057)  (cytoplasm)

29. H2O transport, cytoplasm-lipid particle (r_3596)
   H2O (s_0803) <=> H2O (s_3657)  (cytoplasm)

30. glycerol transport, lipid particle-cytoplasm (r_3597)
   glycerol (s_3684) <=> glycerol (s_0765)  (cytoplasm)

31. docosanoyl-CoA transport, lipid particle-cytoplasm (r_3598)
   docosanoyl-CoA (s_2872) <=> docosanoyl-CoA (s_2880)  (cytoplasm)

32. tetracosanoyl-CoA transport, lipid particle-cytoplasm (r_3599)
   tetracosanoyl-CoA (s_2874) <=> tetracosanoyl-CoA (s_1479)  (cytoplasm)

33. hexacosanoyl-CoA transport, lipid particle-cytoplasm (r_3600)
   hexacosanoyl-CoA (s_2876) <=> hexacosanoyl-CoA (s_0816)  (cytoplasm)

34. farnesyl diphosphate transport (r_4604)
   farnesyl diphosphate (s_0190) <=> farnesyl diphosphate (s_0692)  (cytoplasm)